One subsystem of Model Exported from COBRA Toolbox (emilpaulitz/PCM), a genome-scale metabolic model of an organism or community that the file does not name: 502 reactions and 93 genes (part 4 of 19).

reaction | equation | compartment | EC | gene rule | PMID
photosystem II | 2 H2O, water [chloroplast] + 4 H+, proton [chloroplast] + 4 Photon [chloroplast] + 2 Plastoquinone-9 [chloroplast] + 0.00585607 prot_G00237 [chloroplast] + 0.0043989 prot_G00266 [chloroplast] + 0.00847227 prot_G00352 [chloroplast] + 0.00851752 prot_G00360 [chloroplast] + 0.00411388 prot_G00580 [chloroplast] + 0.00354605 prot_G00643 [chloroplast] + 0.00334461 prot_G00708 [chloroplast] + 0.00721216 prot_G01189 [chloroplast] + 0.0106338 prot_G01275 [chloroplast] + 0.0118793 prot_G01579 [chloroplast] + 0.011988 prot_G01631 [chloroplast] + 0.0033811 prot_G01646 [chloroplast] + 0.0115804 prot_G01647 [chloroplast] + 0.00878283 prot_G01652 [chloroplast] + 0.00342562 prot_P56779 [chloroplast] + 0.00150243 prot_P56781 [chloroplast] + 0.0025454 prot_P56782 [chloroplast] + 0.00239724 prot_P56790 [chloroplast] + 0.00163125 prot_P60129 [chloroplast] + 0.00139477 prot_P61839 [chloroplast] + 0.00161446 prot_P62095 [chloroplast] + 0.00152104 prot_P62100 [chloroplast] + 0.00138054 prot_P62109 [chloroplast] + 0.00172321 prot_P62113 [chloroplast] → O2, oxygen [chloroplast] + 4 H+, proton [thylakoidLumen] + 2 Plastoquinol-9 [chloroplast] | several | 1.10.3.9 | ATTul_0_CG10090 and ATTul_0_CG10100 and ATTul_0_CG10500 and ATTul_0_CG10670 and ATTul_0_CG10850 and ATTul_0_1G15560 and ATTul_0_1G42870 and ATTul_0_1G60580 and ATTul_0_1G71310 and ATTul_0_2G14110 and ATTul_0_2G29660 and ATTul_0_3G30210 and ATTul_0_4G28750 and ATTul_0_5G64820 and AtCg00070 and AtCg00080 and AtCg00220 and AtCg00300 and AtCg00550 and AtCg00560 and AtCg00570 and AtCg00580 and AtCg00690 and AtCg00700 | -
photosystem II | 2 H2O, water [chloroplast] + 4 H+, proton [chloroplast] + 4 Photon [chloroplast] + 2 Plastoquinone-9 [chloroplast] + 0.00585607 prot_G00237 [chloroplast] + 0.0043989 prot_G00266 [chloroplast] + 0.00847227 prot_G00352 [chloroplast] + 0.00851752 prot_G00360 [chloroplast] + 0.00411388 prot_G00580 [chloroplast] + 0.00354605 prot_G00643 [chloroplast] + 0.00334461 prot_G00708 [chloroplast] + 0.00721216 prot_G01189 [chloroplast] + 0.0106338 prot_G01275 [chloroplast] + 0.0118793 prot_G01579 [chloroplast] + 0.0033811 prot_G01591 [chloroplast] + 0.011988 prot_G01631 [chloroplast] + 0.0115804 prot_G01647 [chloroplast] + 0.00878283 prot_G01652 [chloroplast] + 0.00342562 prot_P56779 [chloroplast] + 0.00150243 prot_P56781 [chloroplast] + 0.0025454 prot_P56782 [chloroplast] + 0.00239724 prot_P56790 [chloroplast] + 0.00163125 prot_P60129 [chloroplast] + 0.00139477 prot_P61839 [chloroplast] + 0.00161446 prot_P62095 [chloroplast] + 0.00152104 prot_P62100 [chloroplast] + 0.00138054 prot_P62109 [chloroplast] + 0.00172321 prot_P62113 [chloroplast] → O2, oxygen [chloroplast] + 4 H+, proton [thylakoidLumen] + 2 Plastoquinol-9 [chloroplast] | several | 1.10.3.9 | ATTul_0_CG10090 and ATTul_0_CG10100 and ATTul_0_CG10500 and ATTul_0_CG10600 and ATTul_0_CG10850 and ATTul_0_1G15560 and ATTul_0_1G42870 and ATTul_0_1G60580 and ATTul_0_1G71310 and ATTul_0_2G14110 and ATTul_0_2G29660 and ATTul_0_3G30210 and ATTul_0_4G28750 and ATTul_0_5G64820 and AtCg00070 and AtCg00080 and AtCg00220 and AtCg00300 and AtCg00550 and AtCg00560 and AtCg00570 and AtCg00580 and AtCg00690 and AtCg00700 | -
photosystem II | 2 H2O, water [chloroplast] + 4 H+, proton [chloroplast] + 4 Photon [chloroplast] + 2 Plastoquinone-9 [chloroplast] + 0.00585607 prot_G00237 [chloroplast] + 0.0043989 prot_G00266 [chloroplast] + 0.00847227 prot_G00352 [chloroplast] + 0.00840804 prot_G00479 [chloroplast] + 0.00411388 prot_G00580 [chloroplast] + 0.00354605 prot_G00643 [chloroplast] + 0.00334461 prot_G00708 [chloroplast] + 0.00721216 prot_G01189 [chloroplast] + 0.0106338 prot_G01275 [chloroplast] + 0.0254697 prot_G01577 [chloroplast] + 0.0118793 prot_G01579 [chloroplast] + 0.011988 prot_G01631 [chloroplast] + 0.0033811 prot_G01646 [chloroplast] + 0.0170967 prot_G01648 [chloroplast] + 0.00342562 prot_P56779 [chloroplast] + 0.00150243 prot_P56781 [chloroplast] + 0.0025454 prot_P56782 [chloroplast] + 0.00239724 prot_P56790 [chloroplast] + 0.00163125 prot_P60129 [chloroplast] + 0.00139477 prot_P61839 [chloroplast] + 0.00161446 prot_P62095 [chloroplast] + 0.00152104 prot_P62100 [chloroplast] + 0.00138054 prot_P62109 [chloroplast] + 0.00172321 prot_P62113 [chloroplast] → O2, oxygen [chloroplast] + 4 H+, proton [thylakoidLumen] + 2 Plastoquinol-9 [chloroplast] | several | 1.10.3.9 | ATTul_0_CG10090 and ATTul_0_CG10180 and ATTul_0_CG10590 and ATTul_0_CG10670 and ATTul_0_CG10850 and ATTul_0_1G42870 and ATTul_0_1G60580 and ATTul_0_1G71310 and ATTul_0_2G14110 and ATTul_0_2G29660 and ATTul_0_2G29840 and ATTul_0_3G30210 and ATTul_0_4G28750 and ATTul_0_5G64820 and AtCg00070 and AtCg00080 and AtCg00220 and AtCg00300 and AtCg00550 and AtCg00560 and AtCg00570 and AtCg00580 and AtCg00690 and AtCg00700 | -
photosystem II | 2 H2O, water [chloroplast] + 4 H+, proton [chloroplast] + 4 Photon [chloroplast] + 2 Plastoquinone-9 [chloroplast] + 0.00585607 prot_G00237 [chloroplast] + 0.0043989 prot_G00266 [chloroplast] + 0.00847227 prot_G00352 [chloroplast] + 0.00851752 prot_G00360 [chloroplast] + 0.00411388 prot_G00580 [chloroplast] + 0.00354605 prot_G00643 [chloroplast] + 0.00334461 prot_G00708 [chloroplast] + 0.00721216 prot_G01189 [chloroplast] + 0.0106338 prot_G01275 [chloroplast] + 0.0254697 prot_G01604 [chloroplast] + 0.011988 prot_G01631 [chloroplast] + 0.0033811 prot_G01646 [chloroplast] + 0.0118793 prot_G01658 [chloroplast] + 0.0170967 prot_G01665 [chloroplast] + 0.00342562 prot_P56779 [chloroplast] + 0.00150243 prot_P56781 [chloroplast] + 0.0025454 prot_P56782 [chloroplast] + 0.00239724 prot_P56790 [chloroplast] + 0.00163125 prot_P60129 [chloroplast] + 0.00139477 prot_P61839 [chloroplast] + 0.00161446 prot_P62095 [chloroplast] + 0.00152104 prot_P62100 [chloroplast] + 0.00138054 prot_P62109 [chloroplast] + 0.00172321 prot_P62113 [chloroplast] → O2, oxygen [chloroplast] + 4 H+, proton [thylakoidLumen] + 2 Plastoquinol-9 [chloroplast] | several | 1.10.3.9 | ATTul_0_CG10040 and ATTul_0_CG10090 and ATTul_0_CG10360 and ATTul_0_CG10660 and ATTul_0_CG10670 and ATTul_0_1G15560 and ATTul_0_1G42870 and ATTul_0_1G60580 and ATTul_0_1G71310 and ATTul_0_2G14110 and ATTul_0_2G29660 and ATTul_0_3G30210 and ATTul_0_4G28750 and ATTul_0_5G64820 and AtCg00070 and AtCg00080 and AtCg00220 and AtCg00300 and AtCg00550 and AtCg00560 and AtCg00570 and AtCg00580 and AtCg00690 and AtCg00700 | -
photosystem II | 2 H2O, water [chloroplast] + 4 H+, proton [chloroplast] + 4 Photon [chloroplast] + 2 Plastoquinone-9 [chloroplast] + 0.00585607 prot_G00237 [chloroplast] + 0.0043989 prot_G00266 [chloroplast] + 0.00847227 prot_G00352 [chloroplast] + 0.00851752 prot_G00360 [chloroplast] + 0.00411388 prot_G00580 [chloroplast] + 0.00354605 prot_G00643 [chloroplast] + 0.00334461 prot_G00708 [chloroplast] + 0.00721216 prot_G01189 [chloroplast] + 0.0106338 prot_G01275 [chloroplast] + 0.0033811 prot_G01591 [chloroplast] + 0.0254697 prot_G01604 [chloroplast] + 0.011988 prot_G01631 [chloroplast] + 0.0118793 prot_G01658 [chloroplast] + 0.0170967 prot_G01665 [chloroplast] + 0.00342562 prot_P56779 [chloroplast] + 0.00150243 prot_P56781 [chloroplast] + 0.0025454 prot_P56782 [chloroplast] + 0.00239724 prot_P56790 [chloroplast] + 0.00163125 prot_P60129 [chloroplast] + 0.00139477 prot_P61839 [chloroplast] + 0.00161446 prot_P62095 [chloroplast] + 0.00152104 prot_P62100 [chloroplast] + 0.00138054 prot_P62109 [chloroplast] + 0.00172321 prot_P62113 [chloroplast] → O2, oxygen [chloroplast] + 4 H+, proton [thylakoidLumen] + 2 Plastoquinol-9 [chloroplast] | several | 1.10.3.9 | ATTul_0_CG10040 and ATTul_0_CG10090 and ATTul_0_CG10360 and ATTul_0_CG10600 and ATTul_0_CG10660 and ATTul_0_1G15560 and ATTul_0_1G42870 and ATTul_0_1G60580 and ATTul_0_1G71310 and ATTul_0_2G14110 and ATTul_0_2G29660 and ATTul_0_3G30210 and ATTul_0_4G28750 and ATTul_0_5G64820 and AtCg00070 and AtCg00080 and AtCg00220 and AtCg00300 and AtCg00550 and AtCg00560 and AtCg00570 and AtCg00580 and AtCg00690 and AtCg00700 | -
photosystem II | 2 H2O, water [chloroplast] + 4 H+, proton [chloroplast] + 4 Photon [chloroplast] + 2 Plastoquinone-9 [chloroplast] + 0.00585607 prot_G00237 [chloroplast] + 0.0043989 prot_G00266 [chloroplast] + 0.00847227 prot_G00352 [chloroplast] + 0.00851752 prot_G00360 [chloroplast] + 0.00411388 prot_G00580 [chloroplast] + 0.00354605 prot_G00643 [chloroplast] + 0.00334461 prot_G00708 [chloroplast] + 0.00721216 prot_G01189 [chloroplast] + 0.0106338 prot_G01275 [chloroplast] + 0.0254697 prot_G01604 [chloroplast] + 0.011988 prot_G01631 [chloroplast] + 0.0033811 prot_G01646 [chloroplast] + 0.0170967 prot_G01648 [chloroplast] + 0.0118793 prot_G01658 [chloroplast] + 0.00342562 prot_P56779 [chloroplast] + 0.00150243 prot_P56781 [chloroplast] + 0.0025454 prot_P56782 [chloroplast] + 0.00239724 prot_P56790 [chloroplast] + 0.00163125 prot_P60129 [chloroplast] + 0.00139477 prot_P61839 [chloroplast] + 0.00161446 prot_P62095 [chloroplast] + 0.00152104 prot_P62100 [chloroplast] + 0.00138054 prot_P62109 [chloroplast] + 0.00172321 prot_P62113 [chloroplast] → O2, oxygen [chloroplast] + 4 H+, proton [thylakoidLumen] + 2 Plastoquinol-9 [chloroplast] | several | 1.10.3.9 | ATTul_0_CG10040 and ATTul_0_CG10090 and ATTul_0_CG10360 and ATTul_0_CG10590 and ATTul_0_CG10670 and ATTul_0_1G15560 and ATTul_0_1G42870 and ATTul_0_1G60580 and ATTul_0_1G71310 and ATTul_0_2G14110 and ATTul_0_2G29660 and ATTul_0_3G30210 and ATTul_0_4G28750 and ATTul_0_5G64820 and AtCg00070 and AtCg00080 and AtCg00220 and AtCg00300 and AtCg00550 and AtCg00560 and AtCg00570 and AtCg00580 and AtCg00690 and AtCg00700 | -
photosystem II | 2 H2O, water [chloroplast] + 4 H+, proton [chloroplast] + 4 Photon [chloroplast] + 2 Plastoquinone-9 [chloroplast] + 0.00585607 prot_G00237 [chloroplast] + 0.0043989 prot_G00266 [chloroplast] + 0.00847227 prot_G00352 [chloroplast] + 0.00851752 prot_G00360 [chloroplast] + 0.00411388 prot_G00580 [chloroplast] + 0.00354605 prot_G00643 [chloroplast] + 0.00334461 prot_G00708 [chloroplast] + 0.00721216 prot_G01189 [chloroplast] + 0.0106338 prot_G01275 [chloroplast] + 0.011988 prot_G01631 [chloroplast] + 0.0254697 prot_G01636 [chloroplast] + 0.0033811 prot_G01646 [chloroplast] + 0.0118793 prot_G01658 [chloroplast] + 0.0170967 prot_G01665 [chloroplast] + 0.00342562 prot_P56779 [chloroplast] + 0.00150243 prot_P56781 [chloroplast] + 0.0025454 prot_P56782 [chloroplast] + 0.00239724 prot_P56790 [chloroplast] + 0.00163125 prot_P60129 [chloroplast] + 0.00139477 prot_P61839 [chloroplast] + 0.00161446 prot_P62095 [chloroplast] + 0.00152104 prot_P62100 [chloroplast] + 0.00138054 prot_P62109 [chloroplast] + 0.00172321 prot_P62113 [chloroplast] → O2, oxygen [chloroplast] + 4 H+, proton [thylakoidLumen] + 2 Plastoquinol-9 [chloroplast] | several | 1.10.3.9 | ATTul_0_CG10040 and ATTul_0_CG10090 and ATTul_0_CG10260 and ATTul_0_CG10660 and ATTul_0_CG10670 and ATTul_0_1G15560 and ATTul_0_1G42870 and ATTul_0_1G60580 and ATTul_0_1G71310 and ATTul_0_2G14110 and ATTul_0_2G29660 and ATTul_0_3G30210 and ATTul_0_4G28750 and ATTul_0_5G64820 and AtCg00070 and AtCg00080 and AtCg00220 and AtCg00300 and AtCg00550 and AtCg00560 and AtCg00570 and AtCg00580 and AtCg00690 and AtCg00700 | -
photosystem II | 2 H2O, water [chloroplast] + 4 H+, proton [chloroplast] + 4 Photon [chloroplast] + 2 Plastoquinone-9 [chloroplast] + 0.00585607 prot_G00237 [chloroplast] + 0.0043989 prot_G00266 [chloroplast] + 0.00847227 prot_G00352 [chloroplast] + 0.00851752 prot_G00360 [chloroplast] + 0.00411388 prot_G00580 [chloroplast] + 0.00354605 prot_G00643 [chloroplast] + 0.00334461 prot_G00708 [chloroplast] + 0.00721216 prot_G01189 [chloroplast] + 0.0106338 prot_G01275 [chloroplast] + 0.0033811 prot_G01591 [chloroplast] + 0.0254697 prot_G01604 [chloroplast] + 0.011988 prot_G01631 [chloroplast] + 0.0170967 prot_G01648 [chloroplast] + 0.0118793 prot_G01658 [chloroplast] + 0.00342562 prot_P56779 [chloroplast] + 0.00150243 prot_P56781 [chloroplast] + 0.0025454 prot_P56782 [chloroplast] + 0.00239724 prot_P56790 [chloroplast] + 0.00163125 prot_P60129 [chloroplast] + 0.00139477 prot_P61839 [chloroplast] + 0.00161446 prot_P62095 [chloroplast] + 0.00152104 prot_P62100 [chloroplast] + 0.00138054 prot_P62109 [chloroplast] + 0.00172321 prot_P62113 [chloroplast] → O2, oxygen [chloroplast] + 4 H+, proton [thylakoidLumen] + 2 Plastoquinol-9 [chloroplast] | several | 1.10.3.9 | ATTul_0_CG10040 and ATTul_0_CG10090 and ATTul_0_CG10360 and ATTul_0_CG10590 and ATTul_0_CG10600 and ATTul_0_1G15560 and ATTul_0_1G42870 and ATTul_0_1G60580 and ATTul_0_1G71310 and ATTul_0_2G14110 and ATTul_0_2G29660 and ATTul_0_3G30210 and ATTul_0_4G28750 and ATTul_0_5G64820 and AtCg00070 and AtCg00080 and AtCg00220 and AtCg00300 and AtCg00550 and AtCg00560 and AtCg00570 and AtCg00580 and AtCg00690 and AtCg00700 | -
photosystem II | 2 H2O, water [chloroplast] + 4 H+, proton [chloroplast] + 4 Photon [chloroplast] + 2 Plastoquinone-9 [chloroplast] + 0.00585607 prot_G00237 [chloroplast] + 0.0043989 prot_G00266 [chloroplast] + 0.00847227 prot_G00352 [chloroplast] + 0.00851752 prot_G00360 [chloroplast] + 0.00411388 prot_G00580 [chloroplast] + 0.00354605 prot_G00643 [chloroplast] + 0.00334461 prot_G00708 [chloroplast] + 0.00721216 prot_G01189 [chloroplast] + 0.0106338 prot_G01275 [chloroplast] + 0.0254697 prot_G01604 [chloroplast] + 0.011988 prot_G01631 [chloroplast] + 0.0033811 prot_G01646 [chloroplast] + 0.00878283 prot_G01652 [chloroplast] + 0.0118793 prot_G01658 [chloroplast] + 0.00342562 prot_P56779 [chloroplast] + 0.00150243 prot_P56781 [chloroplast] + 0.0025454 prot_P56782 [chloroplast] + 0.00239724 prot_P56790 [chloroplast] + 0.00163125 prot_P60129 [chloroplast] + 0.00139477 prot_P61839 [chloroplast] + 0.00161446 prot_P62095 [chloroplast] + 0.00152104 prot_P62100 [chloroplast] + 0.00138054 prot_P62109 [chloroplast] + 0.00172321 prot_P62113 [chloroplast] → O2, oxygen [chloroplast] + 4 H+, proton [thylakoidLumen] + 2 Plastoquinol-9 [chloroplast] | several | 1.10.3.9 | ATTul_0_CG10040 and ATTul_0_CG10090 and ATTul_0_CG10360 and ATTul_0_CG10500 and ATTul_0_CG10670 and ATTul_0_1G15560 and ATTul_0_1G42870 and ATTul_0_1G60580 and ATTul_0_1G71310 and ATTul_0_2G14110 and ATTul_0_2G29660 and ATTul_0_3G30210 and ATTul_0_4G28750 and ATTul_0_5G64820 and AtCg00070 and AtCg00080 and AtCg00220 and AtCg00300 and AtCg00550 and AtCg00560 and AtCg00570 and AtCg00580 and AtCg00690 and AtCg00700 | -
photosystem II | 2 H2O, water [chloroplast] + 4 H+, proton [chloroplast] + 4 Photon [chloroplast] + 2 Plastoquinone-9 [chloroplast] + 0.00585607 prot_G00237 [chloroplast] + 0.0043989 prot_G00266 [chloroplast] + 0.00847227 prot_G00352 [chloroplast] + 0.00851752 prot_G00360 [chloroplast] + 0.00411388 prot_G00580 [chloroplast] + 0.00354605 prot_G00643 [chloroplast] + 0.00334461 prot_G00708 [chloroplast] + 0.00721216 prot_G01189 [chloroplast] + 0.0106338 prot_G01275 [chloroplast] + 0.0033811 prot_G01591 [chloroplast] + 0.011988 prot_G01631 [chloroplast] + 0.0254697 prot_G01636 [chloroplast] + 0.0118793 prot_G01658 [chloroplast] + 0.0170967 prot_G01665 [chloroplast] + 0.00342562 prot_P56779 [chloroplast] + 0.00150243 prot_P56781 [chloroplast] + 0.0025454 prot_P56782 [chloroplast] + 0.00239724 prot_P56790 [chloroplast] + 0.00163125 prot_P60129 [chloroplast] + 0.00139477 prot_P61839 [chloroplast] + 0.00161446 prot_P62095 [chloroplast] + 0.00152104 prot_P62100 [chloroplast] + 0.00138054 prot_P62109 [chloroplast] + 0.00172321 prot_P62113 [chloroplast] → O2, oxygen [chloroplast] + 4 H+, proton [thylakoidLumen] + 2 Plastoquinol-9 [chloroplast] | several | 1.10.3.9 | ATTul_0_CG10040 and ATTul_0_CG10090 and ATTul_0_CG10260 and ATTul_0_CG10600 and ATTul_0_CG10660 and ATTul_0_1G15560 and ATTul_0_1G42870 and ATTul_0_1G60580 and ATTul_0_1G71310 and ATTul_0_2G14110 and ATTul_0_2G29660 and ATTul_0_3G30210 and ATTul_0_4G28750 and ATTul_0_5G64820 and AtCg00070 and AtCg00080 and AtCg00220 and AtCg00300 and AtCg00550 and AtCg00560 and AtCg00570 and AtCg00580 and AtCg00690 and AtCg00700 | -
photosystem II | 2 H2O, water [chloroplast] + 4 H+, proton [chloroplast] + 4 Photon [chloroplast] + 2 Plastoquinone-9 [chloroplast] + 0.00585607 prot_G00237 [chloroplast] + 0.0043989 prot_G00266 [chloroplast] + 0.00847227 prot_G00352 [chloroplast] + 0.00851752 prot_G00360 [chloroplast] + 0.00411388 prot_G00580 [chloroplast] + 0.00354605 prot_G00643 [chloroplast] + 0.00334461 prot_G00708 [chloroplast] + 0.00721216 prot_G01189 [chloroplast] + 0.0106338 prot_G01275 [chloroplast] + 0.011988 prot_G01631 [chloroplast] + 0.0254697 prot_G01636 [chloroplast] + 0.0033811 prot_G01646 [chloroplast] + 0.0170967 prot_G01648 [chloroplast] + 0.0118793 prot_G01658 [chloroplast] + 0.00342562 prot_P56779 [chloroplast] + 0.00150243 prot_P56781 [chloroplast] + 0.0025454 prot_P56782 [chloroplast] + 0.00239724 prot_P56790 [chloroplast] + 0.00163125 prot_P60129 [chloroplast] + 0.00139477 prot_P61839 [chloroplast] + 0.00161446 prot_P62095 [chloroplast] + 0.00152104 prot_P62100 [chloroplast] + 0.00138054 prot_P62109 [chloroplast] + 0.00172321 prot_P62113 [chloroplast] → O2, oxygen [chloroplast] + 4 H+, proton [thylakoidLumen] + 2 Plastoquinol-9 [chloroplast] | several | 1.10.3.9 | ATTul_0_CG10040 and ATTul_0_CG10090 and ATTul_0_CG10260 and ATTul_0_CG10590 and ATTul_0_CG10670 and ATTul_0_1G15560 and ATTul_0_1G42870 and ATTul_0_1G60580 and ATTul_0_1G71310 and ATTul_0_2G14110 and ATTul_0_2G29660 and ATTul_0_3G30210 and ATTul_0_4G28750 and ATTul_0_5G64820 and AtCg00070 and AtCg00080 and AtCg00220 and AtCg00300 and AtCg00550 and AtCg00560 and AtCg00570 and AtCg00580 and AtCg00690 and AtCg00700 | -
photosystem II | 2 H2O, water [chloroplast] + 4 H+, proton [chloroplast] + 4 Photon [chloroplast] + 2 Plastoquinone-9 [chloroplast] + 0.00585607 prot_G00237 [chloroplast] + 0.0043989 prot_G00266 [chloroplast] + 0.00847227 prot_G00352 [chloroplast] + 0.00851752 prot_G00360 [chloroplast] + 0.00411388 prot_G00580 [chloroplast] + 0.00354605 prot_G00643 [chloroplast] + 0.00334461 prot_G00708 [chloroplast] + 0.00721216 prot_G01189 [chloroplast] + 0.0106338 prot_G01275 [chloroplast] + 0.0254697 prot_G01577 [chloroplast] + 0.011988 prot_G01631 [chloroplast] + 0.0033811 prot_G01646 [chloroplast] + 0.0118793 prot_G01658 [chloroplast] + 0.0170967 prot_G01665 [chloroplast] + 0.00342562 prot_P56779 [chloroplast] + 0.00150243 prot_P56781 [chloroplast] + 0.0025454 prot_P56782 [chloroplast] + 0.00239724 prot_P56790 [chloroplast] + 0.00163125 prot_P60129 [chloroplast] + 0.00139477 prot_P61839 [chloroplast] + 0.00161446 prot_P62095 [chloroplast] + 0.00152104 prot_P62100 [chloroplast] + 0.00138054 prot_P62109 [chloroplast] + 0.00172321 prot_P62113 [chloroplast] → O2, oxygen [chloroplast] + 4 H+, proton [thylakoidLumen] + 2 Plastoquinol-9 [chloroplast] | several | 1.10.3.9 | ATTul_0_CG10040 and ATTul_0_CG10090 and ATTul_0_CG10180 and ATTul_0_CG10660 and ATTul_0_CG10670 and ATTul_0_1G15560 and ATTul_0_1G42870 and ATTul_0_1G60580 and ATTul_0_1G71310 and ATTul_0_2G14110 and ATTul_0_2G29660 and ATTul_0_3G30210 and ATTul_0_4G28750 and ATTul_0_5G64820 and AtCg00070 and AtCg00080 and AtCg00220 and AtCg00300 and AtCg00550 and AtCg00560 and AtCg00570 and AtCg00580 and AtCg00690 and AtCg00700 | -
photosystem II | 2 H2O, water [chloroplast] + 4 H+, proton [chloroplast] + 4 Photon [chloroplast] + 2 Plastoquinone-9 [chloroplast] + 0.00585607 prot_G00237 [chloroplast] + 0.0043989 prot_G00266 [chloroplast] + 0.00847227 prot_G00352 [chloroplast] + 0.00851752 prot_G00360 [chloroplast] + 0.00411388 prot_G00580 [chloroplast] + 0.00354605 prot_G00643 [chloroplast] + 0.00334461 prot_G00708 [chloroplast] + 0.00721216 prot_G01189 [chloroplast] + 0.0106338 prot_G01275 [chloroplast] + 0.0033811 prot_G01591 [chloroplast] + 0.0254697 prot_G01604 [chloroplast] + 0.011988 prot_G01631 [chloroplast] + 0.00878283 prot_G01652 [chloroplast] + 0.0118793 prot_G01658 [chloroplast] + 0.00342562 prot_P56779 [chloroplast] + 0.00150243 prot_P56781 [chloroplast] + 0.0025454 prot_P56782 [chloroplast] + 0.00239724 prot_P56790 [chloroplast] + 0.00163125 prot_P60129 [chloroplast] + 0.00139477 prot_P61839 [chloroplast] + 0.00161446 prot_P62095 [chloroplast] + 0.00152104 prot_P62100 [chloroplast] + 0.00138054 prot_P62109 [chloroplast] + 0.00172321 prot_P62113 [chloroplast] → O2, oxygen [chloroplast] + 4 H+, proton [thylakoidLumen] + 2 Plastoquinol-9 [chloroplast] | several | 1.10.3.9 | ATTul_0_CG10040 and ATTul_0_CG10090 and ATTul_0_CG10360 and ATTul_0_CG10500 and ATTul_0_CG10600 and ATTul_0_1G15560 and ATTul_0_1G42870 and ATTul_0_1G60580 and ATTul_0_1G71310 and ATTul_0_2G14110 and ATTul_0_2G29660 and ATTul_0_3G30210 and ATTul_0_4G28750 and ATTul_0_5G64820 and AtCg00070 and AtCg00080 and AtCg00220 and AtCg00300 and AtCg00550 and AtCg00560 and AtCg00570 and AtCg00580 and AtCg00690 and AtCg00700 | -
photosystem II | 2 H2O, water [chloroplast] + 4 H+, proton [chloroplast] + 4 Photon [chloroplast] + 2 Plastoquinone-9 [chloroplast] + 0.00585607 prot_G00237 [chloroplast] + 0.0043989 prot_G00266 [chloroplast] + 0.00847227 prot_G00352 [chloroplast] + 0.00840804 prot_G00479 [chloroplast] + 0.00411388 prot_G00580 [chloroplast] + 0.00354605 prot_G00643 [chloroplast] + 0.00334461 prot_G00708 [chloroplast] + 0.00721216 prot_G01189 [chloroplast] + 0.0106338 prot_G01275 [chloroplast] + 0.0118793 prot_G01579 [chloroplast] + 0.011988 prot_G01631 [chloroplast] + 0.0254697 prot_G01636 [chloroplast] + 0.0033811 prot_G01646 [chloroplast] + 0.00878283 prot_G01652 [chloroplast] + 0.00342562 prot_P56779 [chloroplast] + 0.00150243 prot_P56781 [chloroplast] + 0.0025454 prot_P56782 [chloroplast] + 0.00239724 prot_P56790 [chloroplast] + 0.00163125 prot_P60129 [chloroplast] + 0.00139477 prot_P61839 [chloroplast] + 0.00161446 prot_P62095 [chloroplast] + 0.00152104 prot_P62100 [chloroplast] + 0.00138054 prot_P62109 [chloroplast] + 0.00172321 prot_P62113 [chloroplast] → O2, oxygen [chloroplast] + 4 H+, proton [thylakoidLumen] + 2 Plastoquinol-9 [chloroplast] | several | 1.10.3.9 | ATTul_0_CG10090 and ATTul_0_CG10260 and ATTul_0_CG10500 and ATTul_0_CG10670 and ATTul_0_CG10850 and ATTul_0_1G42870 and ATTul_0_1G60580 and ATTul_0_1G71310 and ATTul_0_2G14110 and ATTul_0_2G29660 and ATTul_0_2G29840 and ATTul_0_3G30210 and ATTul_0_4G28750 and ATTul_0_5G64820 and AtCg00070 and AtCg00080 and AtCg00220 and AtCg00300 and AtCg00550 and AtCg00560 and AtCg00570 and AtCg00580 and AtCg00690 and AtCg00700 | -
photosystem II | 2 H2O, water [chloroplast] + 4 H+, proton [chloroplast] + 4 Photon [chloroplast] + 2 Plastoquinone-9 [chloroplast] + 0.00585607 prot_G00237 [chloroplast] + 0.0043989 prot_G00266 [chloroplast] + 0.00847227 prot_G00352 [chloroplast] + 0.00851752 prot_G00360 [chloroplast] + 0.00411388 prot_G00580 [chloroplast] + 0.00354605 prot_G00643 [chloroplast] + 0.00334461 prot_G00708 [chloroplast] + 0.00721216 prot_G01189 [chloroplast] + 0.0106338 prot_G01275 [chloroplast] + 0.0033811 prot_G01591 [chloroplast] + 0.011988 prot_G01631 [chloroplast] + 0.0254697 prot_G01636 [chloroplast] + 0.0170967 prot_G01648 [chloroplast] + 0.0118793 prot_G01658 [chloroplast] + 0.00342562 prot_P56779 [chloroplast] + 0.00150243 prot_P56781 [chloroplast] + 0.0025454 prot_P56782 [chloroplast] + 0.00239724 prot_P56790 [chloroplast] + 0.00163125 prot_P60129 [chloroplast] + 0.00139477 prot_P61839 [chloroplast] + 0.00161446 prot_P62095 [chloroplast] + 0.00152104 prot_P62100 [chloroplast] + 0.00138054 prot_P62109 [chloroplast] + 0.00172321 prot_P62113 [chloroplast] → O2, oxygen [chloroplast] + 4 H+, proton [thylakoidLumen] + 2 Plastoquinol-9 [chloroplast] | several | 1.10.3.9 | ATTul_0_CG10040 and ATTul_0_CG10090 and ATTul_0_CG10260 and ATTul_0_CG10590 and ATTul_0_CG10600 and ATTul_0_1G15560 and ATTul_0_1G42870 and ATTul_0_1G60580 and ATTul_0_1G71310 and ATTul_0_2G14110 and ATTul_0_2G29660 and ATTul_0_3G30210 and ATTul_0_4G28750 and ATTul_0_5G64820 and AtCg00070 and AtCg00080 and AtCg00220 and AtCg00300 and AtCg00550 and AtCg00560 and AtCg00570 and AtCg00580 and AtCg00690 and AtCg00700 | -
photosystem II | 2 H2O, water [chloroplast] + 4 H+, proton [chloroplast] + 4 Photon [chloroplast] + 2 Plastoquinone-9 [chloroplast] + 0.00585607 prot_G00237 [chloroplast] + 0.0043989 prot_G00266 [chloroplast] + 0.00847227 prot_G00352 [chloroplast] + 0.00851752 prot_G00360 [chloroplast] + 0.00411388 prot_G00580 [chloroplast] + 0.00354605 prot_G00643 [chloroplast] + 0.00334461 prot_G00708 [chloroplast] + 0.00721216 prot_G01189 [chloroplast] + 0.0106338 prot_G01275 [chloroplast] + 0.0254697 prot_G01577 [chloroplast] + 0.0033811 prot_G01591 [chloroplast] + 0.011988 prot_G01631 [chloroplast] + 0.0118793 prot_G01658 [chloroplast] + 0.0170967 prot_G01665 [chloroplast] + 0.00342562 prot_P56779 [chloroplast] + 0.00150243 prot_P56781 [chloroplast] + 0.0025454 prot_P56782 [chloroplast] + 0.00239724 prot_P56790 [chloroplast] + 0.00163125 prot_P60129 [chloroplast] + 0.00139477 prot_P61839 [chloroplast] + 0.00161446 prot_P62095 [chloroplast] + 0.00152104 prot_P62100 [chloroplast] + 0.00138054 prot_P62109 [chloroplast] + 0.00172321 prot_P62113 [chloroplast] → O2, oxygen [chloroplast] + 4 H+, proton [thylakoidLumen] + 2 Plastoquinol-9 [chloroplast] | several | 1.10.3.9 | ATTul_0_CG10040 and ATTul_0_CG10090 and ATTul_0_CG10180 and ATTul_0_CG10600 and ATTul_0_CG10660 and ATTul_0_1G15560 and ATTul_0_1G42870 and ATTul_0_1G60580 and ATTul_0_1G71310 and ATTul_0_2G14110 and ATTul_0_2G29660 and ATTul_0_3G30210 and ATTul_0_4G28750 and ATTul_0_5G64820 and AtCg00070 and AtCg00080 and AtCg00220 and AtCg00300 and AtCg00550 and AtCg00560 and AtCg00570 and AtCg00580 and AtCg00690 and AtCg00700 | -
photosystem II | 2 H2O, water [chloroplast] + 4 H+, proton [chloroplast] + 4 Photon [chloroplast] + 2 Plastoquinone-9 [chloroplast] + 0.00585607 prot_G00237 [chloroplast] + 0.0043989 prot_G00266 [chloroplast] + 0.00847227 prot_G00352 [chloroplast] + 0.00851752 prot_G00360 [chloroplast] + 0.00411388 prot_G00580 [chloroplast] + 0.00354605 prot_G00643 [chloroplast] + 0.00334461 prot_G00708 [chloroplast] + 0.00721216 prot_G01189 [chloroplast] + 0.0106338 prot_G01275 [chloroplast] + 0.0254697 prot_G01577 [chloroplast] + 0.011988 prot_G01631 [chloroplast] + 0.0033811 prot_G01646 [chloroplast] + 0.0170967 prot_G01648 [chloroplast] + 0.0118793 prot_G01658 [chloroplast] + 0.00342562 prot_P56779 [chloroplast] + 0.00150243 prot_P56781 [chloroplast] + 0.0025454 prot_P56782 [chloroplast] + 0.00239724 prot_P56790 [chloroplast] + 0.00163125 prot_P60129 [chloroplast] + 0.00139477 prot_P61839 [chloroplast] + 0.00161446 prot_P62095 [chloroplast] + 0.00152104 prot_P62100 [chloroplast] + 0.00138054 prot_P62109 [chloroplast] + 0.00172321 prot_P62113 [chloroplast] → O2, oxygen [chloroplast] + 4 H+, proton [thylakoidLumen] + 2 Plastoquinol-9 [chloroplast] | several | 1.10.3.9 | ATTul_0_CG10040 and ATTul_0_CG10090 and ATTul_0_CG10180 and ATTul_0_CG10590 and ATTul_0_CG10670 and ATTul_0_1G15560 and ATTul_0_1G42870 and ATTul_0_1G60580 and ATTul_0_1G71310 and ATTul_0_2G14110 and ATTul_0_2G29660 and ATTul_0_3G30210 and ATTul_0_4G28750 and ATTul_0_5G64820 and AtCg00070 and AtCg00080 and AtCg00220 and AtCg00300 and AtCg00550 and AtCg00560 and AtCg00570 and AtCg00580 and AtCg00690 and AtCg00700 | -
photosystem II | 2 H2O, water [chloroplast] + 4 H+, proton [chloroplast] + 4 Photon [chloroplast] + 2 Plastoquinone-9 [chloroplast] + 0.00585607 prot_G00237 [chloroplast] + 0.0043989 prot_G00266 [chloroplast] + 0.00847227 prot_G00352 [chloroplast] + 0.00851752 prot_G00360 [chloroplast] + 0.00411388 prot_G00580 [chloroplast] + 0.00354605 prot_G00643 [chloroplast] + 0.00334461 prot_G00708 [chloroplast] + 0.00721216 prot_G01189 [chloroplast] + 0.0106338 prot_G01275 [chloroplast] + 0.011988 prot_G01631 [chloroplast] + 0.0254697 prot_G01636 [chloroplast] + 0.0033811 prot_G01646 [chloroplast] + 0.00878283 prot_G01652 [chloroplast] + 0.0118793 prot_G01658 [chloroplast] + 0.00342562 prot_P56779 [chloroplast] + 0.00150243 prot_P56781 [chloroplast] + 0.0025454 prot_P56782 [chloroplast] + 0.00239724 prot_P56790 [chloroplast] + 0.00163125 prot_P60129 [chloroplast] + 0.00139477 prot_P61839 [chloroplast] + 0.00161446 prot_P62095 [chloroplast] + 0.00152104 prot_P62100 [chloroplast] + 0.00138054 prot_P62109 [chloroplast] + 0.00172321 prot_P62113 [chloroplast] → O2, oxygen [chloroplast] + 4 H+, proton [thylakoidLumen] + 2 Plastoquinol-9 [chloroplast] | several | 1.10.3.9 | ATTul_0_CG10040 and ATTul_0_CG10090 and ATTul_0_CG10260 and ATTul_0_CG10500 and ATTul_0_CG10670 and ATTul_0_1G15560 and ATTul_0_1G42870 and ATTul_0_1G60580 and ATTul_0_1G71310 and ATTul_0_2G14110 and ATTul_0_2G29660 and ATTul_0_3G30210 and ATTul_0_4G28750 and ATTul_0_5G64820 and AtCg00070 and AtCg00080 and AtCg00220 and AtCg00300 and AtCg00550 and AtCg00560 and AtCg00570 and AtCg00580 and AtCg00690 and AtCg00700 | -
photosystem II | 2 H2O, water [chloroplast] + 4 H+, proton [chloroplast] + 4 Photon [chloroplast] + 2 Plastoquinone-9 [chloroplast] + 0.00585607 prot_G00237 [chloroplast] + 0.0043989 prot_G00266 [chloroplast] + 0.00847227 prot_G00352 [chloroplast] + 0.00851752 prot_G00360 [chloroplast] + 0.00411388 prot_G00580 [chloroplast] + 0.00354605 prot_G00643 [chloroplast] + 0.00334461 prot_G00708 [chloroplast] + 0.00721216 prot_G01189 [chloroplast] + 0.0106338 prot_G01275 [chloroplast] + 0.011988 prot_G01631 [chloroplast] + 0.0033811 prot_G01646 [chloroplast] + 0.0115804 prot_G01647 [chloroplast] + 0.0118793 prot_G01658 [chloroplast] + 0.0170967 prot_G01665 [chloroplast] + 0.00342562 prot_P56779 [chloroplast] + 0.00150243 prot_P56781 [chloroplast] + 0.0025454 prot_P56782 [chloroplast] + 0.00239724 prot_P56790 [chloroplast] + 0.00163125 prot_P60129 [chloroplast] + 0.00139477 prot_P61839 [chloroplast] + 0.00161446 prot_P62095 [chloroplast] + 0.00152104 prot_P62100 [chloroplast] + 0.00138054 prot_P62109 [chloroplast] + 0.00172321 prot_P62113 [chloroplast] → O2, oxygen [chloroplast] + 4 H+, proton [thylakoidLumen] + 2 Plastoquinol-9 [chloroplast] | several | 1.10.3.9 | ATTul_0_CG10040 and ATTul_0_CG10090 and ATTul_0_CG10100 and ATTul_0_CG10660 and ATTul_0_CG10670 and ATTul_0_1G15560 and ATTul_0_1G42870 and ATTul_0_1G60580 and ATTul_0_1G71310 and ATTul_0_2G14110 and ATTul_0_2G29660 and ATTul_0_3G30210 and ATTul_0_4G28750 and ATTul_0_5G64820 and AtCg00070 and AtCg00080 and AtCg00220 and AtCg00300 and AtCg00550 and AtCg00560 and AtCg00570 and AtCg00580 and AtCg00690 and AtCg00700 | -
photosystem II | 2 H2O, water [chloroplast] + 4 H+, proton [chloroplast] + 4 Photon [chloroplast] + 2 Plastoquinone-9 [chloroplast] + 0.00585607 prot_G00237 [chloroplast] + 0.0043989 prot_G00266 [chloroplast] + 0.00847227 prot_G00352 [chloroplast] + 0.00851752 prot_G00360 [chloroplast] + 0.00411388 prot_G00580 [chloroplast] + 0.00354605 prot_G00643 [chloroplast] + 0.00334461 prot_G00708 [chloroplast] + 0.00721216 prot_G01189 [chloroplast] + 0.0106338 prot_G01275 [chloroplast] + 0.0254697 prot_G01577 [chloroplast] + 0.0033811 prot_G01591 [chloroplast] + 0.011988 prot_G01631 [chloroplast] + 0.0170967 prot_G01648 [chloroplast] + 0.0118793 prot_G01658 [chloroplast] + 0.00342562 prot_P56779 [chloroplast] + 0.00150243 prot_P56781 [chloroplast] + 0.0025454 prot_P56782 [chloroplast] + 0.00239724 prot_P56790 [chloroplast] + 0.00163125 prot_P60129 [chloroplast] + 0.00139477 prot_P61839 [chloroplast] + 0.00161446 prot_P62095 [chloroplast] + 0.00152104 prot_P62100 [chloroplast] + 0.00138054 prot_P62109 [chloroplast] + 0.00172321 prot_P62113 [chloroplast] → O2, oxygen [chloroplast] + 4 H+, proton [thylakoidLumen] + 2 Plastoquinol-9 [chloroplast] | several | 1.10.3.9 | ATTul_0_CG10040 and ATTul_0_CG10090 and ATTul_0_CG10180 and ATTul_0_CG10590 and ATTul_0_CG10600 and ATTul_0_1G15560 and ATTul_0_1G42870 and ATTul_0_1G60580 and ATTul_0_1G71310 and ATTul_0_2G14110 and ATTul_0_2G29660 and ATTul_0_3G30210 and ATTul_0_4G28750 and ATTul_0_5G64820 and AtCg00070 and AtCg00080 and AtCg00220 and AtCg00300 and AtCg00550 and AtCg00560 and AtCg00570 and AtCg00580 and AtCg00690 and AtCg00700 | -
photosystem II | 2 H2O, water [chloroplast] + 4 H+, proton [chloroplast] + 4 Photon [chloroplast] + 2 Plastoquinone-9 [chloroplast] + 0.00585607 prot_G00237 [chloroplast] + 0.0043989 prot_G00266 [chloroplast] + 0.00847227 prot_G00352 [chloroplast] + 0.00851752 prot_G00360 [chloroplast] + 0.00411388 prot_G00580 [chloroplast] + 0.00354605 prot_G00643 [chloroplast] + 0.00334461 prot_G00708 [chloroplast] + 0.00721216 prot_G01189 [chloroplast] + 0.0106338 prot_G01275 [chloroplast] + 0.0033811 prot_G01591 [chloroplast] + 0.011988 prot_G01631 [chloroplast] + 0.0254697 prot_G01636 [chloroplast] + 0.00878283 prot_G01652 [chloroplast] + 0.0118793 prot_G01658 [chloroplast] + 0.00342562 prot_P56779 [chloroplast] + 0.00150243 prot_P56781 [chloroplast] + 0.0025454 prot_P56782 [chloroplast] + 0.00239724 prot_P56790 [chloroplast] + 0.00163125 prot_P60129 [chloroplast] + 0.00139477 prot_P61839 [chloroplast] + 0.00161446 prot_P62095 [chloroplast] + 0.00152104 prot_P62100 [chloroplast] + 0.00138054 prot_P62109 [chloroplast] + 0.00172321 prot_P62113 [chloroplast] → O2, oxygen [chloroplast] + 4 H+, proton [thylakoidLumen] + 2 Plastoquinol-9 [chloroplast] | several | 1.10.3.9 | ATTul_0_CG10040 and ATTul_0_CG10090 and ATTul_0_CG10260 and ATTul_0_CG10500 and ATTul_0_CG10600 and ATTul_0_1G15560 and ATTul_0_1G42870 and ATTul_0_1G60580 and ATTul_0_1G71310 and ATTul_0_2G14110 and ATTul_0_2G29660 and ATTul_0_3G30210 and ATTul_0_4G28750 and ATTul_0_5G64820 and AtCg00070 and AtCg00080 and AtCg00220 and AtCg00300 and AtCg00550 and AtCg00560 and AtCg00570 and AtCg00580 and AtCg00690 and AtCg00700 | -
photosystem II | 2 H2O, water [chloroplast] + 4 H+, proton [chloroplast] + 4 Photon [chloroplast] + 2 Plastoquinone-9 [chloroplast] + 0.00585607 prot_G00237 [chloroplast] + 0.0043989 prot_G00266 [chloroplast] + 0.00847227 prot_G00352 [chloroplast] + 0.00851752 prot_G00360 [chloroplast] + 0.00411388 prot_G00580 [chloroplast] + 0.00354605 prot_G00643 [chloroplast] + 0.00334461 prot_G00708 [chloroplast] + 0.00721216 prot_G01189 [chloroplast] + 0.0106338 prot_G01275 [chloroplast] + 0.0033811 prot_G01591 [chloroplast] + 0.011988 prot_G01631 [chloroplast] + 0.0115804 prot_G01647 [chloroplast] + 0.0118793 prot_G01658 [chloroplast] + 0.0170967 prot_G01665 [chloroplast] + 0.00342562 prot_P56779 [chloroplast] + 0.00150243 prot_P56781 [chloroplast] + 0.0025454 prot_P56782 [chloroplast] + 0.00239724 prot_P56790 [chloroplast] + 0.00163125 prot_P60129 [chloroplast] + 0.00139477 prot_P61839 [chloroplast] + 0.00161446 prot_P62095 [chloroplast] + 0.00152104 prot_P62100 [chloroplast] + 0.00138054 prot_P62109 [chloroplast] + 0.00172321 prot_P62113 [chloroplast] → O2, oxygen [chloroplast] + 4 H+, proton [thylakoidLumen] + 2 Plastoquinol-9 [chloroplast] | several | 1.10.3.9 | ATTul_0_CG10040 and ATTul_0_CG10090 and ATTul_0_CG10100 and ATTul_0_CG10600 and ATTul_0_CG10660 and ATTul_0_1G15560 and ATTul_0_1G42870 and ATTul_0_1G60580 and ATTul_0_1G71310 and ATTul_0_2G14110 and ATTul_0_2G29660 and ATTul_0_3G30210 and ATTul_0_4G28750 and ATTul_0_5G64820 and AtCg00070 and AtCg00080 and AtCg00220 and AtCg00300 and AtCg00550 and AtCg00560 and AtCg00570 and AtCg00580 and AtCg00690 and AtCg00700 | -
photosystem II | 2 H2O, water [chloroplast] + 4 H+, proton [chloroplast] + 4 Photon [chloroplast] + 2 Plastoquinone-9 [chloroplast] + 0.00585607 prot_G00237 [chloroplast] + 0.0043989 prot_G00266 [chloroplast] + 0.00847227 prot_G00352 [chloroplast] + 0.00851752 prot_G00360 [chloroplast] + 0.00411388 prot_G00580 [chloroplast] + 0.00354605 prot_G00643 [chloroplast] + 0.00334461 prot_G00708 [chloroplast] + 0.00721216 prot_G01189 [chloroplast] + 0.0106338 prot_G01275 [chloroplast] + 0.011988 prot_G01631 [chloroplast] + 0.0033811 prot_G01646 [chloroplast] + 0.0115804 prot_G01647 [chloroplast] + 0.0170967 prot_G01648 [chloroplast] + 0.0118793 prot_G01658 [chloroplast] + 0.00342562 prot_P56779 [chloroplast] + 0.00150243 prot_P56781 [chloroplast] + 0.0025454 prot_P56782 [chloroplast] + 0.00239724 prot_P56790 [chloroplast] + 0.00163125 prot_P60129 [chloroplast] + 0.00139477 prot_P61839 [chloroplast] + 0.00161446 prot_P62095 [chloroplast] + 0.00152104 prot_P62100 [chloroplast] + 0.00138054 prot_P62109 [chloroplast] + 0.00172321 prot_P62113 [chloroplast] → O2, oxygen [chloroplast] + 4 H+, proton [thylakoidLumen] + 2 Plastoquinol-9 [chloroplast] | several | 1.10.3.9 | ATTul_0_CG10040 and ATTul_0_CG10090 and ATTul_0_CG10100 and ATTul_0_CG10590 and ATTul_0_CG10670 and ATTul_0_1G15560 and ATTul_0_1G42870 and ATTul_0_1G60580 and ATTul_0_1G71310 and ATTul_0_2G14110 and ATTul_0_2G29660 and ATTul_0_3G30210 and ATTul_0_4G28750 and ATTul_0_5G64820 and AtCg00070 and AtCg00080 and AtCg00220 and AtCg00300 and AtCg00550 and AtCg00560 and AtCg00570 and AtCg00580 and AtCg00690 and AtCg00700 | -

Subsystem: Lightreactions